Fatty acid biosynthesis in an organism or community that the file does not name
Subsystem of PS_utrecht_gapfilled_RCH2-glucose (NJPBioInfoProjects/bf768_final_project_psimiae_database), a genome-scale metabolic model of an organism or community that the file does not name. It holds 16 reactions and 11 genes.
The model file names no subsystems; reactions are grouped by the subsystem or pathway that their identifiers have in BiGG, VMH, KEGG or MetaCyc, so a group may be only a fragment of its pathway.

1. Tetradecanoyl-[acyl-carrier protein]:malonyl-CoA C-acyltransferase(decarboxylating, oxoacyl- and enoyl-reducing and thioester-hydrolysing), EC 1.3.1.10, 2.3.1.85
   Myristoyl-ACP + NADP → (2E)-Tetradecenoyl-[acp] + NADPH + 2 H+  (cytosol)

2. (3R)-3-Hydroxypalmitoyl-[acyl-carrier-protein] hydro-lyase, EC 2.3.1.86, 4.2.1.61, 4.2.1.59, 2.3.1.85
   (2E)-Tetradecenoyl-[acp] + H2O → HMA  (cytosol)

3. fatty-acid--CoA ligase (hexadecenoate), peroxisomal
   CoA + hexadecenoate + ATP → AMP + PPi + Hexadecenoyl-CoA  (cytosol)

4. butyryl-[acyl-carrier protein]:malonyl-[acyl-carrier-protein] C-acyltransferase (decarboxylating), EC 2.3.1.180, 2.3.1.85, 2.3.1.179, 2.3.1.86, 2.3.1.41
   Butyryl-ACP + Malonyl-acyl-carrierprotein- → CO2 + 3-Oxohexanoyl-[acp] + ACP  (cytosol)
   Genes: PS417_08975 and PS417_02120 and PS417_21430 and PS417_13680 and PS417_02030 and PS417_20570 and PS417_02045

5. Malonyl-CoA:[acyl-carrier-protein] S-malonyltransferase, EC 2.3.1.86, 2.3.1.85, 2.3.1.39
   H+ + Malonyl-CoA + ACP ⇌ CoA + Malonyl-acyl-carrierprotein-  (cytosol)
   Genes: PS417_24515 and PS417_02105 and PS417_02110 and PS417_21435

6. hexanoyl-[acyl-carrier protein]:malonyl-[acyl-carrier-protein] C-acyltransferase (decarboxylating), EC 2.3.1.180, 2.3.1.85, 2.3.1.179, 2.3.1.86, 2.3.1.41
   H+ + Hexanoyl-ACP + Malonyl-acyl-carrierprotein- → CO2 + 3-oxooctanoyl-acp + ACP  (cytosol)
   Genes: PS417_08975 and PS417_02120 and PS417_21430 and PS417_13680 and PS417_02030 and PS417_20570 and PS417_02045

7. acetyl-CoA:[acyl-carrier-protein] S-acetyltransferase, EC 2.3.1.180, 2.3.1.38, 2.3.1.85, 2.3.1.179, 2.3.1.86
   Acetyl-CoA + ACP ⇌ CoA + Acetyl-ACP  (cytosol)
   Genes: PS417_24515 and PS417_02105 and PS417_02110 and PS417_21435

8. Acyl-[acyl-carrier-protein]:malonyl-[acyl-carrier-protein] C-acyltransferase (decarboxylating), EC 2.3.1.180, 2.3.1.85, 2.3.1.179, 2.3.1.86, 2.3.1.41
   Malonyl-acyl-carrierprotein- + Acetyl-ACP → CO2 + Acetoacetyl-ACP + ACP  (cytosol)
   Genes: PS417_08975 and PS417_02120 and PS417_21430 and PS417_13680 and PS417_02030 and PS417_20570 and PS417_02045

9. fatty acyl-ACP synthase (n-C8:0ACP), mitochondrial, lumped reaction
   Acetyl-ACP + 3 Malonyl-acyl-carrierprotein- + 6 NADPH + 6 H+ → 3 ACP + 6 NADP + Octanoyl-ACP + 3 H2O + 3 CO2  (cytosol)

10. Octanoyl-[acyl-carrier protein]:malonyl-[acyl-carrier-protein] C-acyltransferase (decarboxylating), EC 2.3.1.180, 2.3.1.85, 2.3.1.179, 2.3.1.86, 2.3.1.41
   Octanoyl-ACP + Malonyl-acyl-carrierprotein- → CO2 + 3-oxodecanoyl-acp + ACP  (cytosol)
   Genes: PS417_08975 and PS417_02120 and PS417_21430 and PS417_13680 and PS417_02030 and PS417_20570 and PS417_02045

11. fatty-acyl-ACP synthase (n-C10:0ACP), mitochondrial
   Malonyl-acyl-carrierprotein- + 2 H+ + 2 NADPH + Octanoyl-ACP → 2 NADP + ACP + Decanoyl-ACP + CO2 + H2O  (cytosol)

12. Decanoyl-[acyl-carrier protein]:malonyl-[acyl-carrier-protein] C-acyltransferase (decarboxylating), EC 2.3.1.180, 2.3.1.85, 2.3.1.179, 2.3.1.86, 2.3.1.41
   Decanoyl-ACP + Malonyl-acyl-carrierprotein- → CO2 + 3-oxododecanoyl-acp + ACP  (cytosol)
   Genes: PS417_08975 and PS417_02120 and PS417_21430 and PS417_13680 and PS417_02030 and PS417_20570 and PS417_02045

13. fatty-acyl-ACP synthase (n-C12:0ACP), mitochondrial
   2 NADPH + 2 H+ + Decanoyl-ACP + Malonyl-acyl-carrierprotein- → H2O + Dodecanoyl-ACP + CO2 + 2 NADP + ACP  (cytosol)

14. dodecanoyl-[acyl-carrier-protein]:malonyl-[acyl-carrier-protein] C-acyltransferase (decarboxylating), EC 2.3.1.180, 2.3.1.85, 2.3.1.179, 2.3.1.86, 2.3.1.41
   Dodecanoyl-ACP + Malonyl-acyl-carrierprotein- → CO2 + 3-oxotetradecanoyl-acp + ACP  (cytosol)
   Genes: PS417_08975 and PS417_02120 and PS417_21430 and PS417_13680 and PS417_02030 and PS417_20570 and PS417_02045

15. Tetradecanoyl-[acyl-carrier protein]:malonyl-[acyl-carrier-protein] C-acyltransferase (decarboxylating), EC 2.3.1.180, 2.3.1.85, 2.3.1.179, 2.3.1.86, 2.3.1.41
   Myristoyl-ACP + Malonyl-acyl-carrierprotein- → CO2 + 3-oxohexadecanoyl-acp + ACP  (cytosol)
   Genes: PS417_08975 and PS417_02120 and PS417_21430 and PS417_13680 and PS417_02030 and PS417_20570 and PS417_02045

16. fatty-acyl-ACP synthase (n-C18:0ACP), mitochondrial
   Malonyl-acyl-carrierprotein- + 2 NADPH + 2 H+ + Palmitoyl-ACP → ACP + 2 NADP + Octadecanoyl-ACP + H2O + CO2  (cytosol)

Genes: PS417_08975, PS417_02120, PS417_21430, PS417_13680, PS417_02030, PS417_20570, PS417_02045, PS417_24515, PS417_02105, PS417_02110, PS417_21435